One subsystem of Path2Models BMID000000140709, a genome-scale metabolic model of Ochrobactrum anthropi (strain ATCC 49188 / DSM 6882 / NCTC 12168): 12 reactions and 17 genes.
The model assigns no subsystems; reactions are grouped by the KEGG pathway of their KEGG reaction, so a group may be only a fragment of its pathway. Arrows are two-way because the pipeline did not curate directions.

reaction | equation | compartment | EC | gene rule | PMID
Hydrogen selenide:NADP+ oxidoreductase | 2 H(+) + 3 H2O + 3 NADP(+) + hydrogen selenide ⇌ 5 H(+) + selenous acid + 3 NADPH | intracellular | 1.8.1.2, 1.8.1.9 | Oant_1664 or Oant_2113 | -
R09367 | H(+) + selenous acid + 4 glutathione ⇌ glutathione disulfide(2-) + 3 H2O + selenodiglutathione(2-) | intracellular | - | - | -
ATP:selenide, water phosphotransferase | H2O + ATP + hydrogen selenide ⇌ H(+) + selenophosphate + AMP + phosphate | intracellular | 2.7.9.3 | Oant_2860 or MetaCyc_GJIT_2911_MONOMER | -
selenophosphate:L-seryl-tRNASec selenium transferase | H(+) + phosphate + L-selenocysteinyl-tRNA(Sec) ⇌ selenophosphate + L-seryl-tRNA(Sec) | intracellular | 2.9.1.1 | Oant_2867 or Oant_2990 or MetaCyc_GJIT_2918_MONOMER | -
L-selenocysteine selenide-lyase (L-alanine-forming) | H(+) + L-alanine zwitterion + an oxidized electron acceptor + hydrogen selenide ⇌ AH2 + L-selenocysteine zwitterion | intracellular | 4.4.1.16 | Oant_2252 or MetaCyc_GJIT_2294_MONOMER | -
ATP:selenate adenylyltransferase | 2 H(+) + selenic acid + ATP ⇌ 2 H(+) + diphosphate(3-) + adenosine 5'-phosphoselenate | intracellular | 2.7.7.4 | Oant_0200 or Oant_0201 or MetaCyc_GJIT_202_MONOMER | -
Selenomethionine:tRNAMet ligase (AMP-forming) | diphosphate(3-) + AMP + Sem-tRNA(Met) ⇌ L-selenomethionine + ATP + tRNA(Met) | intracellular | 6.1.1.10 | Oant_2079 | -
Selenomethionine methanethiol-lyase (deaminating) | NH4(+) + 2-oxobutanoate + methylselenol ⇌ L-selenomethionine + H2O | intracellular | 4.4.1.1, 4.4.1.11 | Oant_1017 | -
5-methyltetrahydropteroyltri-L-glutamate:L-selenohomocysteine Se-methyltransferase | 5 H(+) + L-selenomethionine + tetrahydropteroyltri-L-glutamate(4-) ⇌ 5 H(+) + selenohomocysteine + 5-methyltetrahydropteroyltri-L-glutamate(4-) | intracellular | 2.1.1.13, 2.1.1.14 | Oant_0197 | -
Selenocystathionine L-homocysteine-lyase (deaminating) | 2 H(+) + NH4(+) + pyruvate + selenohomocysteine ⇌ 2 H(+) + L-selenocystathionine + H2O | intracellular | 4.4.1.8 | Oant_2559 or MetaCyc_GJIT_2606_MONOMER | -
Se-methyl-L-selenocysteine methaneselenol-lyase (deaminating; pyruvate-forming) | H2O + Se-methyl-L-selenocysteine zwitterion ⇌ NH4(+) + pyruvate + methylselenol | intracellular | 4.4.1.16 | Oant_2252 | -
methaneselenol:NADP+ oxidoreductase | 2 H2O + 2 NADP(+) + methylselenol ⇌ 2 H(+) + Methylselenic acid + 2 NADPH | intracellular | 1.8.1.9 | Oant_1664 or Oant_2113 | -

Genes: Oant_1664, Oant_2113, Oant_2860, MetaCyc_GJIT_2911_MONOMER, Oant_1017, Oant_2079, Oant_2252, MetaCyc_GJIT_2294_MONOMER, Oant_0200, Oant_0201, MetaCyc_GJIT_202_MONOMER, Oant_2867, Oant_2990, MetaCyc_GJIT_2918_MONOMER, Oant_2559, MetaCyc_GJIT_2606_MONOMER, Oant_0197

Subsystem: Selenocompound metabolism